AGORA2 Jonquetella anthropi E3 33 E1: Alanine and aspartate metabolism
Organism: Jonquetella anthropi E3 33 E1
4 reactions and 6 genes.
Reactions are grouped by the subsystem they have in other AGORA2 strains.

- L-alanine ⇌ D-alanine in the cytoplasm. Alanine Racemase (EC 5.1.1.1), no gene assigned. Rhea 20252; KEGG R00401; MetaNetX MNXR95693.
- 2 D-alanine + ATP → ADP + D-Alanyl-D-alanine + proton + hydrogenphosphate in the cytoplasm. D-alanine--D-alanine ligase (EC 6.3.2.4), no gene assigned. MetaNetX MNXR614.
- L-asparagine + Water → L-aspartate + Ammonium in the cytoplasm. L-Asparagine Amidohydrolase / Cyanoamino Acid Metabolism / Nitrogen Metabolism Ec:3.5.1.1 Ec:3.5.1.38, encoded by GCWU000246_RS03725. MetaNetX MNXR81754.
- 2-Oxoglutarate + L-aspartate ⇌ L-glutamate + Oxaloacetate in the cytoplasm. Aspartate Transaminase (EC 2.6.1.1), encoded by GCWU000246_RS02410 or GCWU000246_RS01070 or GCWU000246_RS06085 or GCWU000246_RS06550 or GCWU000246_RS00155. Rhea 21827; KEGG R00355; MetaNetX MNXR96079.